Galactose metabolism in Enterococcus faecalis V583
Subsystem of 226185.9 (emmamglass/PATHGENN), a genome-scale metabolic model of Enterococcus faecalis V583. It holds 18 reactions and 46 genes.
The model file names no subsystems; reactions are grouped by the subsystem or pathway that their identifiers have in BiGG, VMH, KEGG or MetaCyc, so a group may be only a fragment of its pathway.
Gene identifiers with a prefix, such as lwi:UE46_12415, appear to be sequence matches in KEGG and can belong to other species.

1. Protein-N(pai)-phosphohistidine:sugar N(pai)-phosphotransferase (rxn06934_c), EC 2.7.1.69
   Dulcose + Protein N-pros-phosphohistidine ⇌ Galactitol 1-phosphate + Protein histidine  (cytosol)
   Genes: lwi:UE46_12415 or sagr:SAIL_5350 or ljo:LJ_0125

2. Protein-N(pai)-phosphohistidine:sugar N(pai)-phosphotransferase (rxn15459_c), EC 2.7.1.69
   beta-Lactose + Protein N-pros-phosphohistidine ⇌ Lactose-6-phosphate + Protein histidine  (cytosol)
   Genes: carn:FPV25_06900 or dpm:FNV33_06645 or sha:SH0847 or cac:CA_C2964 or spy:SPy_1917 or carn:FPV25_06905 or str:Sterm_3458

3. Protein-N(pai)-phosphohistidine:N-Acetyl-D-galactosamine N(pai)-phosphotransferase (rxn15728_c), EC 2.7.1.69
   N-Acetyl-beta-D-galactosamine + Protein N-pros-phosphohistidine ⇌ N-Acetyl-D-galactosamine 6-phosphate + Protein histidine  (cytosol)
   Genes: efa:EF2267 or aha:AHA_0809 or efa:EF3043 or efa:EF2269 or efa:EF3045 or efl:EF62_0119 or efa:EF3046 or efa:EF2270 or efi:OG1RF_11552 or tsg:HLK68_12270 or efa:EF2271

4. Protein-N(Pai)-Phosphohistidine:D-Galactosamine N(Pai)-Phosphotransferase (rxn11879_c), EC 2.7.1.69
   D-Chondrosamine + Protein N-pros-phosphohistidine ⇌ D-Galactosamine 6-phosphate + Protein histidine  (cytosol)
   Genes: efa:EF2267 or efa:EF3046 or efi:OG1RF_11552 or ppe:PEPE_0171

5. 4-epimerase (rxn38829_c), EC 5.1.3.2
   UDP-glucose ⇌ UDP-galactose  (cytosol)
   Genes: efa:EF0646 or efa:EF2783 or efa:EF2165 or efa:EF1070

6. UDP-D-galactopyranose furanomutase (rxn00358_c), EC 5.4.99.9
   UDP-galactose ⇌ UDP-D-galacto-1,4-furanose  (cytosol)
   Genes: efa:EF2487

7. UDPglucose:alpha-D-galactose-1-phosphate uridylyltransferase (rxn00701_c), EC 2.7.7.12
   UDP-glucose + D-Galactose 1-phosphate ⇌ UDP-galactose + Glucose-1-phosphate  (cytosol)
   Genes: efa:EF1071 or efa:EF2782

8. Stachyose Fructohydrolase (rxn33560_c), EC 3.2.1.26
   Stachyose + H2O ⇌ Manninotriose + D-Fructose  (cytosol)
   Genes: efa:EF1603 or efa:EFA0069

9. Sucrose Alpha-Glucohydrolase (rxn33488_c), EC 3.2.1.10, 3.2.1.20, 3.2.1.26
   H2O + Sucrose ⇌ D-Fructose + ALPHA-D-GLUCOSE  (cytosol)
   Genes: efa:EF1603 or gwc:GWCH70_0704 or efa:EFA0069 or lhd:HUO_01730 or efa:EF1349 or efa:EF1602 or cbe:Cbei_0735

10. Raffinose Fructohydrolase (rxn31954_c), EC 3.2.1.26
   Melitose + H2O ⇌ Melibiose + D-Fructose  (cytosol)
   Genes: efa:EF1603 or efa:EFA0069

11. Lactose galactohydrolase (rxn35560_c), EC 3.2.1.108
   H2O + beta-Lactose ⇌ beta D-Galactose + ALPHA-D-GLUCOSE  (cytosol)
   Genes: efa:EF2709 or pmw:B2K_29645 or tep:TepRe1_0750

12. ATP:D-galactose 1-phosphotransferase (rxn34770_c), EC 2.7.1.6
   Galactose + ATP ⇌ D-Galactose 1-phosphate + ADP + H+  (cytosol)
   Genes: efa:EF1069

13. D-Galactose 6-phosphate ketol-isomerase (rxn02318_c), EC 5.3.1.26
   6-Phospho-D-galactose ⇌ D-Tagatose 6-phosphate  (cytosol)
   Genes: efa:EF1835 or efa:EF1834

14. ATP:D-tagatose-6-phosphate 1-phosphotransferase (rxn33087_c), EC 2.7.1.11, 2.7.1.144, 2.7.1.56
   ATP + D-Tagatose 6-phosphate ⇌ D-Tagatose 1,6-biphosphate + ADP + H+  (cytosol)
   Genes: efa:EF1806 or efa:EF1045

15. D-Tagatose 1,6-Bisphosphate D-Glyceraldehyde-3-Phosphate-Lyase (Glycerone-Phosphate-Forming) (rxn00787_c), EC 4.1.2.40
   D-Tagatose 1,6-biphosphate ⇌ Glycerone-phosphate + Glyceraldehyde3-phosphate  (cytosol)
   Genes: efa:EF0696 or efa:EF1807

16. CTP:D-Tagatose 6-phosphate 1-phosphotransferase (rxn32803_c), EC 2.7.1.11
   CTP + D-Tagatose 6-phosphate ⇌ H+ + CDP + D-Tagatose 1,6-biphosphate  (cytosol)
   Genes: efa:EF1045

17. ITP:D-Tagatose 6-phosphate 1-phosphotransferase (rxn32571_c), EC 2.7.1.11
   ITP + D-Tagatose 6-phosphate ⇌ H+ + IDP + D-Tagatose 1,6-biphosphate  (cytosol)
   Genes: efa:EF1045

18. UTP:D-Tagatose 6-phosphate 1-phosphotransferase (rxn32492_c), EC 2.7.1.11
   UTP + D-Tagatose 6-phosphate ⇌ UDP + H+ + D-Tagatose 1,6-biphosphate  (cytosol)
   Genes: efa:EF1045

Genes: lwi:UE46_12415, sagr:SAIL_5350, ljo:LJ_0125, efa:EF0646, efa:EF2783, efa:EF2165, efa:EF1070, efa:EF1603, efa:EFA0069, gwc:GWCH70_0704, lhd:HUO_01730, efa:EF1349, efa:EF1602, cbe:Cbei_0735, carn:FPV25_06900, dpm:FNV33_06645, sha:SH0847, cac:CA_C2964, spy:SPy_1917, carn:FPV25_06905, str:Sterm_3458, efa:EF2267, aha:AHA_0809, efa:EF3043, efa:EF2269, efa:EF3045, efl:EF62_0119, efa:EF3046, efa:EF2270, efi:OG1RF_11552, tsg:HLK68_12270, efa:EF2271, ppe:PEPE_0171, efa:EF2487, efa:EF1069, efa:EF1071, efa:EF2782, efa:EF2709, pmw:B2K_29645, tep:TepRe1_0750, efa:EF1835, efa:EF1834, efa:EF1806, efa:EF1045, efa:EF0696, efa:EF1807